Caprolactam degradation in Leptospira kmetyi
Subsystem of 408139.4 (emmamglass/ProbioticsAndWomensHealth), a genome-scale metabolic model of Leptospira kmetyi. It holds 6 reactions and 11 genes.
The model file names no subsystems; reactions are grouped by the subsystem or pathway that their identifiers have in BiGG, VMH, KEGG or MetaCyc, so a group may be only a fragment of its pathway.
The model names genes by KEGG entries, such as lkm:EFP84_07715. These are probably homologs, not this organism's own genes.

- N-Cyclohexylformamide + H+ <=> Cyclohexyl isocyanide + H2O in the cytosol. N-cyclohexylformamide hydro-lyase (EC 4.2.1.103), encoded by lkm:EFP84_07715 or tgr:Tgr7_1680 or spir:CWM47_34855.
- Cyclohexane + NADH + O2 + H+ => Hexalin + H2O + NAD in the cytosol. rxn04754 (EC 1.14.15.-), encoded by lkm:EFP84_16680.
- Cyclohexanone + NADH + H+ <=> Hexalin + NAD in the cytosol. cyclohexanol:NAD+ oxidoreductase (EC 1.1.1.245, 1.1.1.90), encoded by ag:BAC80215.
- Cyclohexanone + NADPH + O2 + H+ => 2-Oxepanone + H2O + NADP in the cytosol. Cyclohexanone,Nadph:Oxygen Oxidoreductase (6-Hydroxylating 1,2-Lactonizing) (EC 1.14.13.22), encoded by aci:ACIAD2339.
- 2-Oxepanone + H2O => 6-Hydroxyhexanoate + H+ in the cytosol. epsilon-Caprolactone lactonohydrolase (EC 3.1.1.-, 3.1.1.17), encoded by xfr:BER92_04810 or fll:EI427_11170 or lmoi:VV02_16325 or lmoi:VV02_08280 or lkm:EFP84_06965.
- 2-Hydroxycyclohexan-1-one + NADPH + O2 + H+ => 1-Oxa-2-oxo-3-hydroxycycloheptane + H2O + NADP in the cytosol. rxn04472 (EC 1.14.13.22), encoded by aci:ACIAD2339.